# De Novo Triacylglycerol Biosynthesis TG(18:4(6Z,9Z,12Z,15Z)/24:1(15Z)/22:6(4Z,7Z,10Z,13Z,16Z,19Z)) (SMP0158005, PW159674)

Organism: Bos taurus
Category: Metabolite Pathway / Metabolic
Propagated by homology from SMP0025842

## Description
A triglyceride (TG, triacylglycerol, TAG, or triacylglyceride) is an ester derived from glycerol and three fatty acids. Triglycerides are the main constituents of body fat in humans and other animals, as well as vegetable fat. They are also present in the blood to enable the bidirectional transference of adipose fat and blood glucose from the liver, and are a major component of human skin oils. (Wikipedia) De novo biosynthesis of triglycerides is also known as the phosphatidic acid pathway, and it is mainly associated with the liver and adipose tissue. All membrane-localized enzymes are coloured dark green in the image. First, dihydroxyacetone phosphate (or glycerone phosphate) from glycolysis is used by the cytosolic enzyme glycerol-3-phosphate dehydrogenase [NAD(+)] to synthesize sn-glycerol 3-phosphate. Second, the mitochondrial outer membrane enzyme glycerol-3-phosphate acyltransferase esterifies an acyl-group to the sn-1 position of sn-glycerol 3-phosphate to form 1-acyl-sn-glycerol 3-phosphate (lysophosphatidic acid or LPA). The next three steps are localized to the endoplasmic reticulum membrane. The enzyme 1-acyl-sn-glycerol-3-phosphate acyltransferase converts LPA into phosphatidic acid (1,2-diacyl-sn-glycerol 3-phosphate) by esterifying an acyl-group to the sn-2 position of the glycerol backbone. Next, magnesium-dependent phosphatidate phosphatase catalyzes the conversion of phosphatidic acid into diacylglycerol. Last, the enzyme diacylglycerol O-acyltransferase synthesizes triacylglycerol from diacylglycerol and a fatty acyl-CoA.

## Reactions among these elements
1. Dihydroxyacetone phosphate + NADH => Glycerol 3-phosphate + NAD; catalysed by Glycerol-3-phosphate dehydrogenase [NAD(+)], cytoplasmic (GPD1)
2. Stearidonoyl-CoA + Glycerol 3-phosphate => Coenzyme A + LysoPA(18:4(6Z,9Z,12Z,15Z)/0:0); catalysed by Glycerol-3-phosphate acyltransferase (GNPAT)
3. LysoPA(18:4(6Z,9Z,12Z,15Z)/0:0) + Nervonoyl-CoA => Coenzyme A + PA(18:4(6Z,9Z,12Z,15Z)/24:1(15Z)); catalysed by 1-Acyl-sn-glycerol-3-phosphate acyltransferase (AGPAT1)
4. PA(18:4(6Z,9Z,12Z,15Z)/24:1(15Z)) + Water => DG(18:4(6Z,9Z,12Z,15Z)/24:1(15Z)/0:0) + Phosphate; catalysed by Phosphatidate phosphatase
5. DG(18:4(6Z,9Z,12Z,15Z)/24:1(15Z)/0:0) + Docosahexaenoyl-CoA => TG(18:4(6Z,9Z,12Z,15Z)/24:1(15Z)/22:6(4Z,7Z,10Z,13Z,16Z,19Z)) + Coenzyme A; catalysed by Diacylglycerol O-acyltransferase

## Proteins
Glycerol-3-phosphate dehydrogenase [NAD(+)], cytoplasmic (GPD1, Q5EA88)

## Metabolites
Coenzyme A; DG(18:4(6Z,9Z,12Z,15Z)/24:1(15Z)/0:0); Dihydroxyacetone phosphate; Docosahexaenoyl-CoA; Glycerol 3-phosphate; Hydrogen Ion; LysoPA(18:4(6Z,9Z,12Z,15Z)/0:0); NAD; NADH; Nervonoyl-CoA; PA(18:4(6Z,9Z,12Z,15Z)/24:1(15Z)); Phosphate; Stearidonoyl-CoA; TG(18:4(6Z,9Z,12Z,15Z)/24:1(15Z)/22:6(4Z,7Z,10Z,13Z,16Z,19Z)); Water

## References
PMID 16305752, PMID 16276094, PMID 11860120, PMID 19393038, PMID 11827942, PMID 12077321